Transport in Eggerthella sp. YY7918
Subsystem of KBase model GCF_000270285.1, a genome-scale metabolic model of Eggerthella sp. YY7918. It holds 50 reactions and 36 genes.
The model file names no subsystems; reactions are grouped by the subsystem or pathway that their identifiers have in BiGG, VMH, KEGG or MetaCyc, so a group may be only a fragment of its pathway.

- H2O [cytosol] + ATP [cytosol] + Pb [cytosol] -> ADP [cytosol] + Phosphate [cytosol] + H+ [cytosol] + Pb [extracellular space]. Lead (Pb+2) ABC transporter, encoded by EGYY_RS06765 and EGYY_RS06810.
- Glycine [extracellular space] + H+ [extracellular space] <-> Glycine [cytosol] + H+ [cytosol]. glycine transport in/out via proton symport (EC 2.A.3.1.-), encoded by EGYY_RS04115.
- H2O [cytosol] + ATP [cytosol] + L-alanylglycine [extracellular space] -> ADP [cytosol] + Phosphate [cytosol] + H+ [cytosol] + L-alanylglycine [cytosol]. oligopeptide-transporting ATPase (EC 3.6.3.23, 3.A.1.5.-), encoded by (EGYY_RS05165 and EGYY_RS04440) or EGYY_RS05170 or EGYY_RS09860 or EGYY_RS05185.
- H2O [cytosol] + ATP [cytosol] + ala-L-Thr-L [extracellular space] -> ADP [cytosol] + Phosphate [cytosol] + H+ [cytosol] + ala-L-Thr-L [cytosol]. Dipeptide transport via ABC system (ala-thr) (EC 3.A.1.5.-), encoded by (EGYY_RS05165 and EGYY_RS04440) or EGYY_RS05170 or EGYY_RS09860 or EGYY_RS05185.
- PPi [cytosol] + H+ [cytosol] -> PPi [extracellular space] + H+ [extracellular space]. phosphate ABC transporter permease protein, encoded by EGYY_RS11420 and EGYY_RS11425.
- H2O [cytosol] + ATP [cytosol] + ala-L-glu-L [extracellular space] -> ADP [cytosol] + Phosphate [cytosol] + H+ [cytosol] + ala-L-glu-L [cytosol]. Dipeptide transport via ABC system (ala-glu) (EC 3.A.1.5.-), encoded by (EGYY_RS05165 and EGYY_RS04440) or EGYY_RS05170 or EGYY_RS09860 or EGYY_RS05185.
- H2O [cytosol] + ATP [cytosol] + Cys-Gly [extracellular space] -> ADP [cytosol] + Phosphate [cytosol] + H+ [cytosol] + Cys-Gly [cytosol]. oligopeptide-transporting ATPase (EC 3.6.3.23, 3.A.1.5.-), encoded by (EGYY_RS05165 and EGYY_RS04440) or EGYY_RS05170 or EGYY_RS09860 or EGYY_RS05185.
- NH3 [extracellular space] <-> NH3 [cytosol]. Ammonia transport via diffusion, encoded by EGYY_RS09120.
- H2O [cytosol] + ATP [cytosol] + Gly-Met [extracellular space] -> ADP [cytosol] + Phosphate [cytosol] + H+ [cytosol] + Gly-Met [cytosol]. oligopeptide-transporting ATPase (EC 3.6.3.23, 3.A.1.5.-), encoded by (EGYY_RS05165 and EGYY_RS04440) or EGYY_RS05170 or EGYY_RS09860 or EGYY_RS05185.
- 0.5 O2 [cytosol] + 2.5 H+ [cytosol] + Ubiquinol-8 [cytosol] -> H2O [cytosol] + 2.5 H+ [extracellular space] + Ubiquinone-8 [cytosol]. cytochrome oxidase bo3 (ubiquinol-8: 2.5 protons), encoded by (EGYY_RS01510 and EGYY_RS01505) or EGYY_RS04845 or (EGYY_RS07035 and EGYY_RS09370 and EGYY_RS09375 and EGYY_RS07030).
- H2O [cytosol] + ATP [cytosol] + Choline sulfate [extracellular space] -> ADP [cytosol] + Phosphate [cytosol] + H+ [cytosol] + Choline sulfate [cytosol]. Choline ABC transport, encoded by EGYY_RS12225.
- H2O [cytosol] + ATP [cytosol] + ala-L-asp-L [extracellular space] -> ADP [cytosol] + Phosphate [cytosol] + H+ [cytosol] + ala-L-asp-L [cytosol]. oligopeptide-transporting ATPase (EC 3.6.3.23, 3.A.1.5.-), encoded by (EGYY_RS05165 and EGYY_RS04440) or EGYY_RS05170 or EGYY_RS09860 or EGYY_RS05185.
- H2O [cytosol] + ATP [cytosol] + Gly-Phe [extracellular space] -> ADP [cytosol] + Phosphate [cytosol] + H+ [cytosol] + Gly-Phe [cytosol]. Gly-Phe ABC transporters (EC 3.A.1.5.-), encoded by (EGYY_RS05165 and EGYY_RS04440) or EGYY_RS05170 or EGYY_RS09860 or EGYY_RS05185.
- H+ [extracellular space] + D-Serine [extracellular space] <-> H+ [cytosol] + D-Serine [cytosol]. D-serine transport via proton symport (EC 2.A.3.1.-), encoded by EGYY_RS04115.
- L-Serine [extracellular space] + H+ [extracellular space] <-> L-Serine [cytosol] + H+ [cytosol]. SERt2 (EC 2.A.42.-.-), encoded by EGYY_RS04115.
- H2O [cytosol] + ATP [cytosol] + Gly-Cys [extracellular space] -> ADP [cytosol] + Phosphate [cytosol] + H+ [cytosol] + Gly-Cys [cytosol]. Gly-Cys ABC transporters (EC 3.A.1.5.-), encoded by (EGYY_RS05165 and EGYY_RS04440) or EGYY_RS05170 or EGYY_RS09860 or EGYY_RS05185.
- H+ [extracellular space] + XAN [extracellular space] <-> H+ [cytosol] + XAN [cytosol]. Xanthine ion-coupled transport (EC 2.A.40.-.-), encoded by EGYY_RS11805.
- H2O [cytosol] + ATP [cytosol] + Gly-Gln [extracellular space] -> ADP [cytosol] + Phosphate [cytosol] + H+ [cytosol] + Gly-Gln [cytosol]. oligopeptide-transporting ATPase (EC 3.6.3.23, 3.A.1.5.-), encoded by (EGYY_RS05165 and EGYY_RS04440) or EGYY_RS05170 or EGYY_RS09860 or EGYY_RS05185.
- H+ [extracellular space] + Riboflavin [extracellular space] <-> H+ [cytosol] + Riboflavin [cytosol]. riboflavin transport in via proton symport, encoded by EGYY_RS09615.
- H+ [extracellular space] + D-Alanine [extracellular space] <-> H+ [cytosol] + D-Alanine [cytosol]. D-alanine transport via proton symport (EC 2.A.3.1.-), encoded by EGYY_RS04115 or EGYY_RS04115.
- H2O [cytosol] + ATP [cytosol] + Mg [extracellular space] -> ADP [cytosol] + Phosphate [cytosol] + H+ [cytosol] + Mg [cytosol]. Mg2+-importing ATPase (EC 3.6.3.2, 7.2.2.m), no gene assigned.
- L-Malate [extracellular space] + Na+ [extracellular space] <-> L-Malate [cytosol] + Na+ [cytosol]. Na+/malate symporter, encoded by EGYY_RS04820.
- H+ [extracellular space] + L-Malate [extracellular space] <-> H+ [cytosol] + L-Malate [cytosol]. Maltose permease MAL31 (EC 2.A.56.-.-), encoded by EGYY_RS04820.
- Arsenate [cytosol] -> Arsenate [extracellular space]. Arsenate transporter, encoded by EGYY_RS02375 or (EGYY_RS08095 and EGYY_RS05385 and EGYY_RS12515).
- Phosphate [cytosol] + H+ [cytosol] -> Phosphate [extracellular space] + H+ [extracellular space]. Inorganic phosphate transporter (EC 2.A.20.-.-), encoded by EGYY_RS11420 and EGYY_RS11425.
- H2O [cytosol] + ATP [cytosol] + Gly-Tyr [extracellular space] -> ADP [cytosol] + Phosphate [cytosol] + H+ [cytosol] + Gly-Tyr [cytosol]. Gly-Try ABC transporters (EC 3.A.1.5.-), encoded by (EGYY_RS05165 and EGYY_RS04440) or EGYY_RS05170 or EGYY_RS09860 or EGYY_RS05185.
- H+ [cytosol] + Na+ [extracellular space] <-> H+ [extracellular space] + Na+ [cytosol]. Proton sodium antiport, encoded by EGYY_RS00710 or (EGYY_RS08100 and EGYY_RS00585 and EGYY_RS08660) or (EGYY_RS08100 and EGYY_RS00585 and EGYY_RS08660 and EGYY_RS08105).
- Cl- [cytosol] <-> Cl- [extracellular space]. chlorideion transport out via diffusion, encoded by EGYY_RS08930.
- 2-Oxoglutarate [extracellular space] + H+ [extracellular space] <-> 2-Oxoglutarate [cytosol] + H+ [cytosol]. Transport of a-ketoglutarate, extracellular (EC 2.A.1.6.-), encoded by EGYY_RS04820.
- H2O [cytosol] + ATP [cytosol] + Ala-Leu [extracellular space] -> ADP [cytosol] + Phosphate [cytosol] + H+ [cytosol] + Ala-Leu [cytosol]. oligopeptide-transporting ATPase (EC 3.6.3.23, 3.A.1.5.-), encoded by (EGYY_RS05165 and EGYY_RS04440) or EGYY_RS05170 or EGYY_RS09860 or EGYY_RS05185.
- H2O [cytosol] + ATP [cytosol] + gly-asp-L [extracellular space] -> ADP [cytosol] + Phosphate [cytosol] + H+ [cytosol] + gly-asp-L [cytosol]. oligopeptide-transporting ATPase (EC 3.6.3.23), encoded by (EGYY_RS05165 and EGYY_RS04440) or EGYY_RS05170 or EGYY_RS09860 or EGYY_RS05185.
- H+ [extracellular space] + Nitrate [extracellular space] <-> H+ [cytosol] + Nitrate [cytosol]. nitrate transport in via proton symport, encoded by EGYY_RS11430.
- H2O [cytosol] + ATP [cytosol] + gly-pro-L [extracellular space] -> ADP [cytosol] + Phosphate [cytosol] + H+ [cytosol] + gly-pro-L [cytosol]. Dipeptide transport via ABC system (gly-pro-L) (EC 3.A.1.5.-), encoded by (EGYY_RS05165 and EGYY_RS04440) or EGYY_RS05170 or EGYY_RS09860 or EGYY_RS05185.
- H2O [cytosol] + ATP [cytosol] + Gly-Leu [extracellular space] -> ADP [cytosol] + Phosphate [cytosol] + H+ [cytosol] + Gly-Leu [cytosol]. Gly-Leu ABC transporters (EC 3.A.1.5.-), encoded by (EGYY_RS05165 and EGYY_RS04440) or EGYY_RS05170 or EGYY_RS09860 or EGYY_RS05185.
- H2O [cytosol] + ATP [cytosol] + BIOT [extracellular space] -> ADP [cytosol] + Phosphate [cytosol] + H+ [cytosol] + BIOT [cytosol]. Biotin ABC transporter, encoded by EGYY_RS01240.
- O2 [extracellular space] <-> O2 [cytosol]. O2 transport via diffusion, no gene assigned.
- H2O [cytosol] + ATP [cytosol] + gly-glu-L [extracellular space] -> ADP [cytosol] + Phosphate [cytosol] + H+ [cytosol] + gly-glu-L [cytosol]. Dipeptide transport via ABC system (gly-glu), encoded by (EGYY_RS05165 and EGYY_RS04440) or EGYY_RS05170 or EGYY_RS09860 or EGYY_RS05185.
- H2O [cytosol] + ATP [cytosol] + Ala-Gln [extracellular space] -> ADP [cytosol] + Phosphate [cytosol] + H+ [cytosol] + Ala-Gln [cytosol]. oligopeptide-transporting ATPase (EC 3.6.3.23, 3.A.1.5.-), encoded by (EGYY_RS05165 and EGYY_RS04440) or EGYY_RS05170 or EGYY_RS09860 or EGYY_RS05185.
- H+ [extracellular space] + Uracil [extracellular space] <-> H+ [cytosol] + Uracil [cytosol]. Uracil permease (EC 2.A.40.-.-), encoded by EGYY_RS06830.
- H2O [cytosol] + ATP [cytosol] + met-L-ala-L [extracellular space] -> ADP [cytosol] + Phosphate [cytosol] + H+ [cytosol] + met-L-ala-L [cytosol]. Dipeptide transport via ABC system (met-ala) (EC 3.A.1.5.-), encoded by (EGYY_RS05165 and EGYY_RS04440) or EGYY_RS05170 or EGYY_RS09860 or EGYY_RS05185.
- H2O [cytosol] + ATP [cytosol] + gly-asn-L [extracellular space] -> ADP [cytosol] + Phosphate [cytosol] + H+ [cytosol] + gly-asn-L [cytosol]. Dipeptide transport via ABC system (gly-asn) (EC 3.A.1.5.-), encoded by (EGYY_RS05165 and EGYY_RS04440) or EGYY_RS05170 or EGYY_RS09860 or EGYY_RS05185.
- H2O [cytosol] + ATP [cytosol] + Ala-His [extracellular space] -> ADP [cytosol] + Phosphate [cytosol] + H+ [cytosol] + Ala-His [cytosol]. oligopeptide-transporting ATPase (EC 3.6.3.23, 3.A.1.5.-), encoded by (EGYY_RS05165 and EGYY_RS04440) or EGYY_RS05170 or EGYY_RS09860 or EGYY_RS05185.
- CO2 [extracellular space] <-> CO2 [cytosol]. CO2 transporter via diffusion, no gene assigned.
- Zn2+ [extracellular space] + H+ [cytosol] + K+ [cytosol] -> Zn2+ [cytosol] + H+ [extracellular space] + K+ [extracellular space]. ZN2t4, no gene assigned.
- Sulfate [extracellular space] + H+ [extracellular space] -> Sulfate [cytosol] + H+ [cytosol]. sulfate transport in via proton symport (EC 2.A.53.-.-), no gene assigned.
- Co2+ [extracellular space] -> Co2+ [cytosol]. cobalt transport in/out via permease (no H+), no gene assigned.
- H2O [cytosol] + ATP [cytosol] + Cu2+ [extracellular space] -> ADP [cytosol] + Phosphate [cytosol] + Cu2+ [cytosol] + H+ [cytosol]. Copper transport via ABC system, encoded by EGYY_RS06765 and EGYY_RS06810.
- H2O [cytosol] + ATP [cytosol] + Cu2+ [cytosol] -> ADP [cytosol] + Phosphate [cytosol] + Cu2+ [extracellular space] + H+ [cytosol]. Copper-transporting ATPase (EC 3.6.3.-, 3.6.3.4, 3.A.3.-.-), encoded by EGYY_RS06765 and EGYY_RS06810.
- L-Proline [cytosol] <-> L-Proline [extracellular space]. EX_pro_L_e, encoded by EGYY_RS00660.
- H+ [extracellular space] + L-Proline [extracellular space] <-> H+ [cytosol] + L-Proline [cytosol]. L-proline transport in via proton symport, encoded by EGYY_RS00660.